Path2Models BMID000000141767: Fructose and mannose metabolism
Organism: Thermosipho melanesiensis (strain BI429 / DSM 12029)
14 reactions and 23 genes.
The model assigns no subsystems; reactions are grouped by the KEGG pathway of their KEGG reaction, so a group may be only a fragment of its pathway. Arrows are two-way because the pipeline did not curate directions.

1. D-fructose-1,6-bisphosphate D-glyceraldehyde-3-phosphate-lyase (glycerone-phosphate-forming) (MNXR2184_i), EC 4.1.2.13
   D-fructofuranose 1,6-bisphosphate(4-) <-> D-glyceraldehyde 3-phosphate + glycerone phosphate  (intracellular)
   Genes: Tmel_1272 or MetaCyc_GHM1_1326_MONOMER
   KEGG R01068, R01070

2. D-glyceraldehyde-3-phosphate aldose-ketose-isomerase (MNXR5115_i), EC 5.3.1.1
   glycerone phosphate <-> D-glyceraldehyde 3-phosphate  (intracellular)
   Genes: Tmel_1264 or MetaCyc_GHM1_1318_MONOMER
   KEGG R01015

3. D-Fructose 1-phosphate D-glyceraldehyde-3-phosphate-lyase (MNXR2185_i), EC 4.1.2.13
   D-glyceraldehyde + glycerone phosphate <-> D-fructofuranose 1-phosphate(2-)  (intracellular)
   Genes: Tmel_1272 or MetaCyc_GHM1_1326_MONOMER
   KEGG R02568

4. ATP:D-fructose-1-phosphate 6-phosphotransferase (MNXR2301_i), EC 2.7.1.56
   H(+) + D-fructofuranose 1,6-bisphosphate(4-) + ADP <-> ATP + D-fructofuranose 1-phosphate(2-)  (intracellular)
   Genes: Tmel_0676 or MetaCyc_GHM1_852_MONOMER
   KEGG R02071

5. L-Fuculose-1-phosphate lactaldehyde-lyase (MNXR2194_i), EC 4.1.2.17
   (S)-lactaldehyde + glycerone phosphate <-> L-fuculose 1-phosphate(2-)  (intracellular)
   Genes: Tmel_1861
   KEGG R02262

6. ATP:D-fructose-6-phosphate 1-phosphotransferase (MNXR39694_i), EC 2.7.1.11
   H(+) + D-fructofuranose 1,6-bisphosphate(4-) + ADP <-> ATP + beta-D-fructofuranose 6-phosphate(2-)  (intracellular)
   Genes: Tmel_0806 or Tmel_1595 or Tmel_1834 or Tmel_1902 or Tmel_0866 or MetaCyc_GHM1_852_MONOMER or MetaCyc_GHM1_1657_MONOMER or MetaCyc_GHM1_1965_MONOMER
   KEGG R00756, R04779

7. D-Fructose-1,6-bisphosphate 1-phosphohydrolase (MNXR39683_i), EC 3.1.3.11
   H2O + D-fructofuranose 1,6-bisphosphate(4-) <-> beta-D-fructofuranose 6-phosphate(2-) + phosphate  (intracellular)
   Genes: Tmel_0866 or Tmel_0806 or Tmel_1595 or Tmel_1834 or Tmel_1902 or MetaCyc_GHM1_913_MONOMER
   KEGG R00762, R04780

8. ATP:D-fructose 6-phosphotransferase (MNXR35952_i), EC 2.7.1.1, 2.7.1.4
   H(+) + ADP + beta-D-fructofuranose 6-phosphate(2-) <-> beta-D-fructofuranose + ATP  (intracellular)
   Genes: Tmel_0534
   KEGG R00760, R00867

9. D-mannose-6-phosphate aldose-ketose-isomerase (MNXR35641_i), EC 5.3.1.8
   beta-D-fructofuranose 6-phosphate(2-) <-> D-mannopyranose 6-phosphate(2-)  (intracellular)
   Genes: Tmel_1535 or MetaCyc_GHM1_1596_MONOMER
   KEGG R00772, R01819

10. D-mannose 6-phosphate 1,6-phosphomutase (MNXR4351_i), EC 5.4.2.8
   alpha-D-mannose 1-phosphate(2-) <-> D-mannopyranose 6-phosphate(2-)  (intracellular)
   Genes: Tmel_0573 or MetaCyc_GHM1_598_MONOMER
   KEGG R01818

11. diphosphate:D-fructose-6-phosphate 1-phosphotransferase (MNXR39690_i), EC 2.7.1.90
   H(+) + D-fructofuranose 1,6-bisphosphate(4-) + phosphate <-> diphosphate(3-) + beta-D-fructofuranose 6-phosphate(2-)  (intracellular)
   Genes: Tmel_0806 or Tmel_0866 or Tmel_1595 or Tmel_1834 or Tmel_1902
   KEGG R00764, R02073

12. GTP:alpha-D-mannose-1-phosphate guanylyltransferase (MNXR3412_i), EC 2.7.7.13
   H(+) + GTP + alpha-D-mannose 1-phosphate(2-) <-> diphosphate(3-) + GDP-alpha-D-mannose  (intracellular)
   Genes: Tmel_0653 or MetaCyc_GHM1_699_MONOMER
   KEGG R00885

13. GDP:D-mannose-1-phosphate guanylyltransferase (MNXR55693_i), EC 2.7.7.22
   H(+) + GDP-alpha-D-mannose + phosphate <-> H(+) + GDP(2-) + alpha-D-mannose 1-phosphate(2-)  (intracellular)
   Genes: Tmel_0653 or MetaCyc_GHM1_699_MONOMER
   KEGG R00883

14. R03234 (MNXR59462_i), EC 1.1.1.-
   H(+) + NADPH + L-sorbose 1-phosphate <-> D-glucitol 6-phosphate + NADP(+)  (intracellular)
   Genes: Tmel_0807
   KEGG R03234